A KEGG organism pathway
Organism: Enterobacter sp. 638 (Prokaryotes > Bacteria > Enterobacteria > Enterobacter)
Genes are placed on KEGG's reference pathway by orthology. The organism may not use every step.

[Reaction sequence 1]
Step 1: Acetyl-CoA <=> Acetyl phosphate. Acetyl-CoA + Orthophosphate <=> CoA + Acetyl phosphate (R00230, EC 2.3.1.8). Catalysed by phosphate acetyltransferase: Ent638_2841.
Step 2: Acetyl phosphate <=> Acetate. ATP + Acetate <=> ADP + Acetyl phosphate (R00315, EC 2.7.2.1). Catalysed by acetate kinase: Ent638_2840.

[Further reactions]
* Taurine => 5-L-Glutamyl-taurine. (5-L-Glutamyl)-peptide + Taurine <=> Peptide + 5-L-Glutamyl-taurine (R01687, EC 2.3.2.2). Catalysed by gamma-glutamyltranspeptidase / glutathione hydrolase: Ent638_0756, Ent638_3850.
* Taurine => Aminoacetaldehyde + Sulfite. Taurine + 2-Oxoglutarate + Oxygen <=> Sulfite + Aminoacetaldehyde + Succinate + CO2 (R05320, EC 1.14.11.17). Catalysed by taurine dioxygenase: Ent638_0841.

The pathway described above: Taurine and hypotaurine metabolism - Enterobacter sp. 638
KEGG pathway ent00430
Class: Metabolism > Metabolism of other amino acids

[Modules complete in this genome]
* Phosphate acetyltransferase-acetate kinase pathway, acetyl-CoA => acetate (M00579)
